Lactobacillus salivarius strain NCIMB702343 (Tjmoutinho/Lactobacillus): Pentose and glucuronate interconversions
Organism: Ligilactobacillus salivarius
8 reactions and 9 genes.
The model file names no subsystems; reactions are grouped by the subsystem or pathway that their identifiers have in BiGG, VMH, KEGG or MetaCyc, so a group may be only a fragment of its pathway.

- Xylose <-> D-Lyxulose in the cytosol. D-xylose aldose-ketose-isomerase (EC 5.3.1.5), encoded by 1624__SBML_DOT-SBML_DOT__peg_._501.
- UTP + Glucose-1-phosphate <-> PPi + UDP-glucose in the cytosol. UTP:alpha-D-glucose-1-phosphate uridylyltransferase (EC 2.7.7.9), encoded by 1624__SBML_DOT-SBML_DOT__peg_._834.
- NAD + 2-keto-3-deoxygluconate <-> NADH + H+ + 2,5-Diketo-3-deoxy-D-gluconate in the cytosol. 2-Dehydro-3-deoxy-D-gluconate:NAD+ 5-oxidoreductase (EC 1.1.1.125, 1.1.1.127), encoded by 1624__SBML_DOT-SBML_DOT__peg_._1547 or 1624__SBML_DOT-SBML_DOT__peg_._1547.
- ATP + L-Lyxulose <-> ADP + H+ + L-Xylulose 1-phosphate in the cytosol. ATP:L-xylulose 1-phosphotransferase (EC 2.7.1.5), encoded by 1624__SBML_DOT-SBML_DOT__peg_._1491.
- L-Xylulose 1-phosphate <-> Glycerone-phosphate + Glycolaldehyde in the cytosol. L-xylulose 1-phosphate glycolaldehyde-lyase (glycerone-phosphate-forming) (EC 4.1.2.19), encoded by 1624__SBML_DOT-SBML_DOT__peg_._1153.
- L-ribulose-5-phosphate <-> L-Xylulose 5-phosphate in the cytosol. L-ribulose-5-phosphate 3-epimerase (EC 5.-.-.-, 5.1.3.1, 5.1.3.22), encoded by 1624__SBML_DOT-SBML_DOT__peg_._1147 or 1624__SBML_DOT-SBML_DOT__peg_._847.
- NADP + L-Lyxitol <-> NADPH + H+ + L-Arabinose in the cytosol. L-Arabitol:NADP+ 1-oxidoreductase (EC 1.1.1.21), encoded by 1624__SBML_DOT-SBML_DOT__peg_._1485.
- L-Arabinose <-> L-Ribulose in the cytosol. L-Arabinose aldose-ketose-isomerase (EC 5.3.1.4), encoded by 1624__SBML_DOT-SBML_DOT__peg_._1260.

Genes: 1624__SBML_DOT-SBML_DOT__peg_._1260, 1624__SBML_DOT-SBML_DOT__peg_._501, 1624__SBML_DOT-SBML_DOT__peg_._834, 1624__SBML_DOT-SBML_DOT__peg_._1547, 1624__SBML_DOT-SBML_DOT__peg_._1491, 1624__SBML_DOT-SBML_DOT__peg_._1147, 1624__SBML_DOT-SBML_DOT__peg_._847, 1624__SBML_DOT-SBML_DOT__peg_._1485, 1624__SBML_DOT-SBML_DOT__peg_._1153